Arginine and proline metabolism in Methanothermobacter thermautotrophicus str. Delta H
Subsystem of No description (dengxiao01/model_contorl), a genome-scale metabolic model of Methanothermobacter thermautotrophicus str. Delta H. It holds 9 reactions and 10 genes.
The model file names no subsystems; reactions are grouped by the subsystem or pathway that their identifiers have in BiGG, VMH, KEGG or MetaCyc, so a group may be only a fragment of its pathway.

- carbamoyl phosphate + L-ornithine <-> H(+) + L-citrulline + phosphate in the generic compartment 1. mnxr102137 (EC 2.1.3.3, 2.1.3.6), encoded by argF;MTH_1446. Rhea 19513, 19514; KEGG R01398; MetaNetX MNXR102137.
- L-aspartate + ATP + L-citrulline <-> diphosphate + N-(L-Arginino)succinate + AMP in the generic compartment 1. mnxr138060 (EC 6.3.4.5), encoded by argG;MTH_1254. Rhea 10932, 10933; KEGG R01954; MetaNetX MNXR138060.
- H(+) + fumarate + L-arginine <-> N-(L-Arginino)succinate in the generic compartment 1. mnxr138059 (EC 4.3.2.1), encoded by argH;MTH_269. Rhea 24020, 24021; KEGG R01086; MetaNetX MNXR138059.
- S-methyl-5-thio-alpha-D-ribose 1-phosphate <-> S-methyl-5-thio-D-ribulose 1-phosphate in the generic compartment 1. mnxr188460 (EC 5.3.1.23), encoded by mtnA [MTH_1872]. Rhea 19989, 19990; KEGG R04420; MetaNetX MNXR188460.
- acetyl-CoA + L-glutamate <-> H(+) + CoA + N-acetyl-L-glutamate in the generic compartment 1. mnxr190531 (EC 2.3.1.1, 2.3.1.183, 6.3.4.16), encoded by argJ;MTH_182. Rhea 24292, 24293; KEGG R00259; MetaNetX MNXR190531.
- N-acetyl-L-glutamyl 5-phosphate + ADP <-> ATP + N-acetyl-L-glutamate in the generic compartment 1. mnxr95256 (EC 2.7.2.8), encoded by argB;MTH_183. Rhea 14629, 14630; KEGG R02649; MetaNetX MNXR95256.
- N-acetyl-L-glutamate 5-semialdehyde + NADP(+) + phosphate <-> N-acetyl-L-glutamyl 5-phosphate + H(+) + NADPH in the generic compartment 1. mnxr95530 (EC 1.2.1.38), encoded by argC;MTH_846. Rhea 21588, 21589; KEGG R03443; MetaNetX MNXR95530.
- CO2 + agmatine <-> H(+) + L-arginine in the generic compartment 1. mnxr95940 (EC 4.1.1.19), encoded by pdaD;MTH_870. Rhea 17641, 17642; KEGG R00566; MetaNetX MNXR95940.
- carbamoyl phosphate + 2 H(+) + 2 ADP + L-glutamate + phosphate <-> L-glutamine + 2 ATP + hydrogencarbonate + H2O in the generic compartment 1. mnxr96485 (EC 6.3.4.16, 6.3.5.5), encoded by carA;MTH_998 or carB;MTH_996/MTH_997. Rhea 18633, 18634; KEGG R00575; MetaNetX MNXR96485.